modelPOA (euba/BacArena): Pentose and glucuronate interconversions
Organism: Pseudomonas aeruginosa PAO1
7 reactions and 15 genes.

1. Propanoyl-CoA:acetyl-CoA C-acyltransferase (RR00582)
   Propanoyl-CoA + Acetyl-CoA <=> CoA + 2-Methylacetoacetyl-CoA
   Genes: PA2940 or foaB

2. N4-Acetylaminobutanal:NAD+ oxidoreductase (IR04171)
   NAD+ + H2O + N4-Acetylaminobutanal => H+ + NADH + 4-Acetamidobutanoate
   Genes: PA5312 or PA0219 or exaC or PA4022 or PA4073 or PA4189 or PA4899 or PA1027

3. L-valine transport in via proton symport (IR10014)
   Sodium[e] + L-Valine[e] => L-Valine + Sodium
   Genes: braB

4. Pseudomonas Common O polysaccharide detachment (IR10346)
   H2O + Rha(alpha1,3)-Rha-(alpha1,2)-Rha-(alpha1,4)-N-acetylglucosamine pyrophosphorylundecaprenol => Pseudomonas Common O Polysaccharide + N-Acetyl-D-glucosaminyldiphosphoundecaprenol

5. (3R)-3-Hydroxy-cis-hexadec-9-enoyl-[acyl-carrier-protein] hydro-lyase (IR09699)
   R-3-hydroxy-(9Z)-hexadecenoyl-ACP => H2O + trans,cis-hexadec-2,9-dienoyl-acp
   Genes: fabA or fabZ

6. 1,2-dihydroxy-3-keto-5-methylthiopentene dioxygenase (3-methylthiopropionate) (IR10025)
   1,2-dihydroxy-3-keto-5-methylthiopentene + Oxygen => 3-(Methylthio)propionic acid + Formate + CO
   Genes: PA1684

7. L-Tryptophan:oxygen 2,3-oxidoreductase (decyclizing) (IR00383)
   Oxygen + L-Tryptophan => H+ + L-Formylkynurenine
   Genes: kynA